Sulfur metabolism in Escherichia coli P0299917 9
Subsystem of AGORA2 Escherichia coli P0299917 9, a genome-scale metabolic model of Escherichia coli P0299917 9, version 2.01. It holds 8 reactions and 10 genes.

reaction | equation | compartment | EC | gene rule | PMID
APSRmq: Adenosine phosphosulfate reductase (Menaquinol) | Menaquinol 8 + Phosphoadenosine phosphosulfate → 2 H+ + Menaquinone 8 + adenosine 3,5-bismonophosphate(4-) + Sulfite | cytosol | 1.8.4.8 | 1116055.3.3571_12.peg | -
SULRi: sulfite reductase (NADPH2) | 5 H+ + 3 NADPH + Sulfite → 3 H2O + Hydrogen sulfide + 3 NADP+ | cytosol | 1.8.1.2 | 1116055.3.3572_14.peg or 1116055.3.3573_15.peg | -
THSFST: Thiosulfate Sulfurtransferase | hydrogen cyanide + thiosulfate(2-) ⇌ H+ + Sulfite + thiocyanate | cytosol | 2.8.1.1 | ECP02999179_RS21705 | -
SADT2: Sulfate adenyltransferase | ATP + GTP + H2O + sulfate → 5-adenylyl sulfate(2-) + GDP + phosphate + Diphosphate | cytosol | 2.7.7.4 | ECP02999179_RS18130 and ECP02999179_RS18135 | -
TAUDO: Taurine dioxygenase | 2-Oxoglutarate + O2 + Taurine → Aminoacetaldehyde + CO2 + H+ + Sulfite + Succinate | cytosol | 1.14.11.17 | ECP02999179_RS04615 | -
TFMO2: FMN-dependent monooxygenase taurine | Reduced FMN + O2 + Taurine → Aminoacetaldehyde + FMN + H2O + H+ + Sulfite | cytosol | - | ECP02999179_RS07995 | -
PAAMOR: AMP,sulfite:thioredoxin-disulfide oxidoreductase(adenosine-5-phosphosulfate-forming) | H2O + Phosphoadenosine phosphosulfate + Reduced thioredoxin → AMP + 2 H+ + phosphate + Sulfite + Oxidized thioredoxin | cytosol | 1.8.4.10 | unknown gene and ECP02999179_RS18190 | -
TRDRr: Thioredoxin reductase (EC 1.8.1.9) | H+ + NADPH + Oxidized thioredoxin ⇌ NADP+ + Reduced thioredoxin | cytosol | 1.8.1.9 | ECP02999179_RS07540 | -

Genes: 1116055.3.3571_12.peg, ECP02999179_RS18190, ECP02999179_RS18130, ECP02999179_RS18135, 1116055.3.3572_14.peg, 1116055.3.3573_15.peg, ECP02999179_RS04615, ECP02999179_RS07995, ECP02999179_RS21705, ECP02999179_RS07540